One subsystem of S1SBMLmodel (MolecularBioinformatics/NAD-GSMM), a genome-scale metabolic model of Homo sapiens: 8 reactions and 7 genes.

1. G6PDH2r beta-D-Glucose 6-phosphate + NADP+ --> D-Glucono-1,5-lactone 6-phosphate + NADPH + H+, EC 1.1.1.49
   D-Glucose 6-phosphate + NADP => D-Glucono-1,5-lactone 6-phosphate + H + NADPH  (unknownCompartment1)
   Genes: G6PD

2. PGL D-Glucono-1,5-lactone 6-phosphate + H2O --> 6-Phospho-D-gluconate, EC 3.1.1.31
   D-Glucono-1,5-lactone 6-phosphate + H2O => 6-Phospho-D-gluconate + H  (unknownCompartment1)
   Genes: PGLS

3. GND 6-Phospho-D-gluconate + NADP+ --> D-Ribulose 5-phosphate + CO2 + NADPH + H+, EC 1.1.1.44
   6-Phospho-D-gluconate + NADP <=> CO2 + NADPH + D-Ribulose 5-phosphate  (unknownCompartment1)
   Genes: PGD

4. RPI D-Ribose 5-phosphate --> D-Ribulose 5-phosphate, EC 5.3.1.6
   D-Ribose 5-phosphate <=> D-Ribulose 5-phosphate  (unknownCompartment1)
   Genes: RPIA

5. RPE D-Ribulose 5-phosphate --> D-Xylulose 5-phosphate, EC 5.1.3.1
   D-Ribulose 5-phosphate <=> D-Xylulose 5-phosphate  (unknownCompartment1)
   Genes: RPEL1

6. TKT1 D-Ribose 5-phosphate + D-Xylulose 5-phosphate --> Sedoheptulose 7-phosphate + D-Glyceraldehyde 3-phosphate, EC 2.2.1.1
   D-Ribose 5-phosphate + D-Xylulose 5-phosphate <=> D-Glyceraldehyde 3-phosphate + Sedoheptulose 7-phosphate  (unknownCompartment1)
   Genes: TKT

7. TALA Sedoheptulose 7-phosphate + D-Glyceraldehyde 3-phosphate --> D-Erythrose 4-phosphate + beta-D-Fructose 6-phosphate, EC 2.2.1.2
   D-Glyceraldehyde 3-phosphate + Sedoheptulose 7-phosphate <=> D-Erythrose 4-phosphate + D-Fructose 6-phosphate  (unknownCompartment1)
   Genes: TALDO1

8. TKT2 D-Erythrose 4-phosphate + D-Xylulose 5-phosphate --> beta-D-Fructose 6-phosphate + D-Glyceraldehyde 3-phosphate, EC 2.2.1.1
   D-Erythrose 4-phosphate + D-Xylulose 5-phosphate <=> D-Fructose 6-phosphate + D-Glyceraldehyde 3-phosphate  (unknownCompartment1)
   Genes: TKT

Genes: G6PD, PGLS, PGD, RPIA, RPEL1, TKT, TALDO1

Subsystem: Pentose phosphate pathway